One subsystem of Pseudomonas aeruginosa PAO1 (ModelSEED/ProjectNotebooks), a genome-scale metabolic model of Pseudomonas aeruginosa PAO1: 9 reactions and 13 genes.
The model file names no subsystems; reactions are grouped by the subsystem or pathway that their identifiers have in BiGG, VMH, KEGG or MetaCyc, so a group may be only a fragment of its pathway.

reaction | equation | compartment | EC | gene rule | PMID
Butanoyl-CoA:(acceptor) 2,3-oxidoreductase | Crotonyl-CoA + NADH + H+ → Butyryl-CoA + NAD | cytosol | 1.3.1.44, 1.3.8.1 | peg_4435 or peg_2552 or peg_1632 or peg_4976 or peg_2815 | -
6-Amino-2-oxohexanoate cyclation | 2-Oxo-6-aminocaproate → H2O + H+ + delta1-Piperideine-2-carboxylate | cytosol | - | none (spontaneous) | -
L-Pipecolate:NADP+ 2-oxidoreductase | NADP + L-Pipecolate ⇌ H+ + NADPH + delta1-Piperideine-2-carboxylate | cytosol | 1.5.1.1, 1.5.1.21 | peg_1253 | -
L-Pipecolate:NAD+ 2-oxidoreductase | NAD + L-Pipecolate ⇌ NADH + H+ + delta1-Piperideine-2-carboxylate | cytosol | 1.5.1.1, 1.5.1.21 | peg_1253 | -
5-Aminopentanoate:2-oxoglutarate aminotransferase | 2-Oxoglutarate + 5-Aminopentanoate ⇌ 5-Oxopentanoate + L-Glutamate | cytosol | 2.6.1.48 | peg_267 | -
glutarate-semialdehyde:NAD+ oxidoreductase | 5-Oxopentanoate + NAD + H2O ⇌ Glutarate + NADH + 2 H+ | cytosol | 1.2.1.20 | peg_266 | -
L-Lysine carboxy-lyase | L-Lysine + H+ → Cadaverine + CO2 | cytosol | 4.1.1.18 | peg_1819 or peg_4519 or peg_1347 | -
L-Pipecolate:oxygen 1,6-oxidoreductase | L-Pipecolate + O2 → delta1-Piperideine-6-L-carboxylate + H2O2 | cytosol | 1.5.3.7 | peg_1029 | -
L-Pipecolate:(acceptor) 1,6-oxidoreductase | L-Pipecolate + FAD ⇌ delta1-Piperideine-6-L-carboxylate + FADH2 | cytosol | 1.5.99.3 | peg_1028 | -

Genes: peg_266, peg_4435, peg_2552, peg_1632, peg_4976, peg_2815, peg_267, peg_1819, peg_4519, peg_1347, peg_1029, peg_1028, peg_1253

Subsystem: Lysine degradation